A KEGG organism pathway
Organism: Colwellia sp. Arc7-635 (Prokaryotes > Bacteria > other Gammaproteobacteria > Colwellia)
The steps and any description are KEGG's general ones. This genome's genes are matched to them by orthology.

## Reaction sequence 1 (genes listed for only part of it)
1. Palmitoyl-CoA => trans-Hexadec-2-enoyl-CoA. Palmitoyl-CoA + FAD <=> trans-Hexadec-2-enoyl-CoA + FADH2 (R01279, EC 1.3.8.7, 1.3.99.-). Catalysed by acyl-CoA dehydrogenase: EKO29_19250, EKO29_09880; acyl-CoA dehydrogenase: EKO29_12355.
2. trans-Hexadec-2-enoyl-CoA <=> (S)-3-Hydroxyhexadecanoyl-CoA. (S)-3-Hydroxyhexadecanoyl-CoA <=> trans-Hexadec-2-enoyl-CoA + H2O (R04738, EC 4.2.1.17). Catalysed by 3-hydroxyacyl-CoA dehydrogenase / enoyl-CoA hydratase / 3-hydroxybutyryl-CoA epimerase / enoyl-CoA isomerase: fadB (EKO29_02945).
3. (S)-3-Hydroxyhexadecanoyl-CoA <=> 3-Oxopalmitoyl-CoA. (S)-3-Hydroxyhexadecanoyl-CoA + NAD+ <=> 3-Oxopalmitoyl-CoA + NADH + H+ (R04737, EC 1.1.1.35). Catalysed by 3-hydroxyacyl-CoA dehydrogenase / enoyl-CoA hydratase / 3-hydroxybutyryl-CoA epimerase / enoyl-CoA isomerase: fadB.
4. 3-Oxopalmitoyl-CoA <=> Tetradecanoyl-CoA + Acetyl-CoA. Tetradecanoyl-CoA + Acetyl-CoA <=> CoA + 3-Oxopalmitoyl-CoA (R03991, EC 2.3.1.16). Catalysed by acetyl-CoA acyltransferase: fadA (EKO29_02950), fadI (EKO29_16405).
5. Tetradecanoyl-CoA => trans-Tetradec-2-enoyl-CoA. Tetradecanoyl-CoA + FAD <=> trans-Tetradec-2-enoyl-CoA + FADH2 (R03990, EC 1.3.8.7, 1.3.99.-). Catalysed by acyl-CoA dehydrogenase: EKO29_19250, EKO29_09880; acyl-CoA dehydrogenase: EKO29_12355.
6. trans-Tetradec-2-enoyl-CoA <=> (S)-3-Hydroxytetradecanoyl-CoA. (S)-3-Hydroxytetradecanoyl-CoA <=> trans-Tetradec-2-enoyl-CoA + H2O (R04740, EC 4.2.1.17). Catalysed by 3-hydroxyacyl-CoA dehydrogenase / enoyl-CoA hydratase / 3-hydroxybutyryl-CoA epimerase / enoyl-CoA isomerase: fadB.
7. (S)-3-Hydroxytetradecanoyl-CoA <=> 3-Oxotetradecanoyl-CoA. (S)-3-Hydroxytetradecanoyl-CoA + NAD+ <=> 3-Oxotetradecanoyl-CoA + NADH (R04739, EC 1.1.1.35). Catalysed by 3-hydroxyacyl-CoA dehydrogenase / enoyl-CoA hydratase / 3-hydroxybutyryl-CoA epimerase / enoyl-CoA isomerase: fadB.
8. 3-Oxotetradecanoyl-CoA <=> Lauroyl-CoA + Acetyl-CoA. Lauroyl-CoA + Acetyl-CoA <=> CoA + 3-Oxotetradecanoyl-CoA (R03858, EC 2.3.1.16). Catalysed by acetyl-CoA acyltransferase: fadA, fadI.
9. Lauroyl-CoA => 2-trans-Dodecenoyl-CoA. Lauroyl-CoA + FAD <=> 2-trans-Dodecenoyl-CoA + FADH2 (R03857, EC 1.3.8.7, 1.3.99.-). Catalysed by acyl-CoA dehydrogenase: EKO29_19250, EKO29_09880; acyl-CoA dehydrogenase: EKO29_12355.
10. 2-trans-Dodecenoyl-CoA <=> (S)-3-Hydroxydodecanoyl-CoA. (S)-3-Hydroxydodecanoyl-CoA <=> 2-trans-Dodecenoyl-CoA + H2O (R04170, EC 4.2.1.17). Catalysed by 3-hydroxyacyl-CoA dehydrogenase / enoyl-CoA hydratase / 3-hydroxybutyryl-CoA epimerase / enoyl-CoA isomerase: fadB.
11. (S)-3-Hydroxydodecanoyl-CoA <=> 3-Oxododecanoyl-CoA. (S)-3-Hydroxydodecanoyl-CoA + NAD+ <=> 3-Oxododecanoyl-CoA + NADH + H+ (R04741, EC 1.1.1.35). Catalysed by 3-hydroxyacyl-CoA dehydrogenase / enoyl-CoA hydratase / 3-hydroxybutyryl-CoA epimerase / enoyl-CoA isomerase: fadB.
12. 3-Oxododecanoyl-CoA <=> Decanoyl-CoA + Acetyl-CoA. Decanoyl-CoA + Acetyl-CoA <=> CoA + 3-Oxododecanoyl-CoA (R04742, EC 2.3.1.16). Catalysed by acetyl-CoA acyltransferase: fadA, fadI.
13. Decanoyl-CoA => trans-Dec-2-enoyl-CoA. Decanoyl-CoA + FAD <=> trans-Dec-2-enoyl-CoA + FADH2 (R04754, EC 1.3.8.7, 1.3.99.-). Catalysed by acyl-CoA dehydrogenase: EKO29_19250, EKO29_09880; acyl-CoA dehydrogenase: EKO29_12355.
14. trans-Dec-2-enoyl-CoA <=> (S)-Hydroxydecanoyl-CoA. (S)-Hydroxydecanoyl-CoA <=> trans-Dec-2-enoyl-CoA + H2O (R04744, EC 4.2.1.17). Catalysed by 3-hydroxyacyl-CoA dehydrogenase / enoyl-CoA hydratase / 3-hydroxybutyryl-CoA epimerase / enoyl-CoA isomerase: fadB.
15. (S)-Hydroxydecanoyl-CoA <=> 3-Oxodecanoyl-CoA. Reaction R04743. No gene is listed for this step.
16. 3-Oxodecanoyl-CoA <=> Octanoyl-CoA + Acetyl-CoA. Octanoyl-CoA + Acetyl-CoA <=> CoA + 3-Oxodecanoyl-CoA (R03778, EC 2.3.1.16). Catalysed by acetyl-CoA acyltransferase: fadA, fadI.
17. Octanoyl-CoA => trans-Oct-2-enoyl-CoA. Octanoyl-CoA + FAD <=> trans-Oct-2-enoyl-CoA + FADH2 (R03777, EC 1.3.8.7, 1.3.99.-). Catalysed by acyl-CoA dehydrogenase: EKO29_19250, EKO29_09880; acyl-CoA dehydrogenase: EKO29_12355.
18. trans-Oct-2-enoyl-CoA <=> (S)-3-Hydroxyoctanoyl-CoA. (S)-3-Hydroxyoctanoyl-CoA <=> trans-Oct-2-enoyl-CoA + H2O (R04746, EC 4.2.1.17). Catalysed by 3-hydroxyacyl-CoA dehydrogenase / enoyl-CoA hydratase / 3-hydroxybutyryl-CoA epimerase / enoyl-CoA isomerase: fadB.
19. (S)-3-Hydroxyoctanoyl-CoA <=> 3-Oxooctanoyl-CoA. (S)-3-Hydroxyoctanoyl-CoA + NAD+ <=> 3-Oxooctanoyl-CoA + NADH + H+ (R04745, EC 1.1.1.35). Catalysed by 3-hydroxyacyl-CoA dehydrogenase / enoyl-CoA hydratase / 3-hydroxybutyryl-CoA epimerase / enoyl-CoA isomerase: fadB.
20. 3-Oxooctanoyl-CoA <=> Hexanoyl-CoA + Acetyl-CoA. Hexanoyl-CoA + Acetyl-CoA <=> CoA + 3-Oxooctanoyl-CoA (R04747, EC 2.3.1.16). Catalysed by acetyl-CoA acyltransferase: fadA, fadI.
21. Hexanoyl-CoA => trans-Hex-2-enoyl-CoA. Hexanoyl-CoA + FAD <=> trans-Hex-2-enoyl-CoA + FADH2 (R04751, EC 1.3.8.7, 1.3.99.-). Catalysed by acyl-CoA dehydrogenase: EKO29_19250, EKO29_09880; acyl-CoA dehydrogenase: EKO29_12355.
22. trans-Hex-2-enoyl-CoA <=> (S)-Hydroxyhexanoyl-CoA. (S)-Hydroxyhexanoyl-CoA <=> trans-Hex-2-enoyl-CoA + H2O (R04749, EC 4.2.1.17). Catalysed by 3-hydroxyacyl-CoA dehydrogenase / enoyl-CoA hydratase / 3-hydroxybutyryl-CoA epimerase / enoyl-CoA isomerase: fadB.
23. (S)-Hydroxyhexanoyl-CoA <=> 3-Oxohexanoyl-CoA. (S)-Hydroxyhexanoyl-CoA + NAD+ <=> 3-Oxohexanoyl-CoA + NADH + H+ (R04748, EC 1.1.1.35). Catalysed by 3-hydroxyacyl-CoA dehydrogenase / enoyl-CoA hydratase / 3-hydroxybutyryl-CoA epimerase / enoyl-CoA isomerase: fadB.
24. 3-Oxohexanoyl-CoA <=> Butanoyl-CoA + Acetyl-CoA. Acetyl-CoA + Butanoyl-CoA <=> CoA + 3-Oxohexanoyl-CoA (R01177, EC 2.3.1.16, 2.3.1.9). Catalysed by acetyl-CoA C-acetyltransferase: EKO29_09910, EKO29_12755; acetyl-CoA acyltransferase: fadA, fadI.
25. Butanoyl-CoA => Crotonoyl-CoA. Butanoyl-CoA + FAD <=> FADH2 + Crotonoyl-CoA (R01175, EC 1.3.8.7, 1.3.99.-). Catalysed by acyl-CoA dehydrogenase: EKO29_19250, EKO29_09880; acyl-CoA dehydrogenase: EKO29_12355.
26. Crotonoyl-CoA <=> (S)-3-Hydroxybutanoyl-CoA. (S)-3-Hydroxybutanoyl-CoA <=> Crotonoyl-CoA + H2O (R03026, EC 4.2.1.17). Catalysed by 3-hydroxyacyl-CoA dehydrogenase / enoyl-CoA hydratase / 3-hydroxybutyryl-CoA epimerase / enoyl-CoA isomerase: fadB.
27. (S)-3-Hydroxybutanoyl-CoA <=> Acetoacetyl-CoA. (S)-3-Hydroxybutanoyl-CoA + NAD+ <=> Acetoacetyl-CoA + NADH + H+ (R01975, EC 1.1.1.35). Catalysed by 3-hydroxyacyl-CoA dehydrogenase / enoyl-CoA hydratase / 3-hydroxybutyryl-CoA epimerase / enoyl-CoA isomerase: fadB.
28. Acetoacetyl-CoA <=> Acetyl-CoA. 2 Acetyl-CoA <=> CoA + Acetoacetyl-CoA (R00238, EC 2.3.1.16, 2.3.1.9). Catalysed by acetyl-CoA C-acetyltransferase: EKO29_09910, EKO29_12755; acetyl-CoA acyltransferase: fadA, fadI.

## Further reactions
* Hexadecanoic acid <=> Palmitoyl-CoA. ATP + Hexadecanoic acid + CoA <=> AMP + Palmitoyl-CoA + Diphosphate (R01280, EC 6.2.1.3). Catalysed by long-chain-fatty-acid---CoA ligase: EKO29_14740, EKO29_09915, fadD (EKO29_08500).
* (S)-3-Hydroxybutanoyl-CoA <=> (R)-3-Hydroxybutanoyl-CoA (R03276, EC 5.1.2.3). Catalysed by 3-hydroxyacyl-CoA dehydrogenase / enoyl-CoA hydratase / 3-hydroxybutyryl-CoA epimerase / enoyl-CoA isomerase: fadB.
* Glutaryl-CoA => Crotonoyl-CoA. Glutaryl-CoA + FAD <=> FADH2 + Crotonoyl-CoA + CO2 (R02487, EC 1.3.8.6). Catalysed by glutaryl-CoA dehydrogenase: EKO29_03725.
* cis,cis-3,6-Dodecadienoyl-CoA <=> trans,cis-Lauro-2,6-dienoyl-CoA (R04756, EC 5.3.3.8). Catalysed by 3-hydroxyacyl-CoA dehydrogenase / enoyl-CoA hydratase / 3-hydroxybutyryl-CoA epimerase / enoyl-CoA isomerase: fadB.
* Primary alcohol <=> Aldehyde. Primary alcohol + NAD+ <=> Aldehyde + NADH + H+ (R00623, EC 1.1.1.1). Catalysed by S-(hydroxymethyl)glutathione dehydrogenase / alcohol dehydrogenase: EKO29_11085; alcohol dehydrogenase, propanol-preferring: adhP (EKO29_11705); alcohol dehydrogenase: EKO29_10305.
* Aldehyde <=> Fatty acid. Aldehyde + NAD+ + H2O <=> Fatty acid + NADH + H+ (R00631, EC 1.2.1.3). Catalysed by aldehyde dehydrogenase (NAD+): EKO29_12365.

This pathway is Fatty acid degradation - Colwellia sp. Arc7-635.
KEGG pathway cov00071
Class: Metabolism > Lipid metabolism

## Modules complete in this genome
* beta-Oxidation, acyl-CoA synthesis (M00086)
* beta-Oxidation (M00087)
